# Biosynthesis of amino acids - Mucilaginibacter geliditolerans
KEGG pathway mgei01230
Organism: Mucilaginibacter geliditolerans (Prokaryotes > Bacteria > Bacteroidota > Mucilaginibacter)
The steps and any description are KEGG's general ones. This genome's genes are matched to them by orthology.
Only part of this genome's gene assignments is listed here.
Class: Pathway map

Reactions
- L-Citrulline + L-Aspartate => N-(L-Arginino)succinate. ATP + L-Citrulline + L-Aspartate <=> AMP + Diphosphate + N-(L-Arginino)succinate (R01954, EC 6.3.4.5). Catalysed by argininosuccinate synthase: argG (HDF18_00910).
- L-Threonine => 2-Oxobutanoate. L-Threonine <=> 2-Oxobutanoate + Ammonia (R00996, EC 4.3.1.19). Catalysed by threonine dehydratase: ilvA (HDF18_22190).
- L-Methionine => S-Adenosyl-L-methionine. Orthophosphate + Diphosphate + S-Adenosyl-L-methionine <=> ATP + L-Methionine + H2O (R00177, EC 2.5.1.6). Catalysed by S-adenosylmethionine synthetase: metK (HDF18_15630).
- L-Serine + L-Homocysteine => L-Cystathionine. L-Serine + L-Homocysteine <=> L-Cystathionine + H2O (R01290, EC 4.2.1.22). Catalysed by cystathionine beta-synthase: HDF18_00575.
- 3-Methyl-2-oxobutanoic acid => alpha-Isopropylmalate. alpha-Isopropylmalate + CoA <=> Acetyl-CoA + 3-Methyl-2-oxobutanoic acid + H2O (R01213, EC 2.3.3.13). Catalysed by 2-isopropylmalate synthase: HDF18_22195.
- L-Serine => Pyruvate. L-Serine <=> Pyruvate + Ammonia (R00220, EC 4.3.1.19). Catalysed by threonine dehydratase: ilvA.
